# 2-Oxocarboxylic acid metabolism - Acinetobacter vivianii
KEGG pathway aviv01210
Organism: Acinetobacter vivianii (Prokaryotes > Bacteria > other Gammaproteobacteria > Acinetobacter)
Derived from the reference map by orthology, which does not show that the pathway is active here.
Class: Pathway map

2-Oxocarboxylic acids, also called 2-oxo acids and alpha-keto acids, are the most elementary set of metabolites that includes pyruvate (2-oxopropanoate), 2-oxobutanoate, oxaloacetate (2-oxosuccinate) and 2-oxoglutarate. This diagram illustrates the architecture of chain extension and modification reaction modules for 2-oxocarboxylic acids. The chain extension module RM001 is a tricarboxylic pathway where acetyl-CoA derived carbon is used to extend the chain length by one. The chain modification modules RM002 (including RM032) and RM033, together with a reductive amination step (RC00006 or RC00036), generate basic and branched-chain amino acids, respectively. The modification module RM030 is used in the biosynthesis of glucosinolates, a class of plant secondary metabolites, for conversion to oxime followed by addition of thio-glucose moiety. Furthermore, the chain extension from 2-oxoadipate to 2-oxosuberate is followed by coenzyme B biosynthesis in methonogenic archaea.

Valine/isoleucine biosynthesis, pyruvate => valine / 2-oxobutanoate => isoleucine (module M00019, complete in this genome)
1) Pyruvate => (S)-2-Acetolactate. (S)-2-Acetolactate + CO2 <=> 2 Pyruvate (R00226, EC 2.2.1.6). Catalysed by acetolactate synthase I/II/III large subunit: LF296_02840, LF296_10990; acetolactate synthase I/III small subunit: ilvN (LF296_02845).
2) (S)-2-Acetolactate <=> 3-Hydroxy-3-methyl-2-oxobutanoic acid (R05071, EC 1.1.1.86). Catalysed by ketol-acid reductoisomerase: ilvC (LF296_02850).
3) 3-Hydroxy-3-methyl-2-oxobutanoic acid => (R)-2,3-Dihydroxy-3-methylbutanoate. (R)-2,3-Dihydroxy-3-methylbutanoate + NADP+ <=> 3-Hydroxy-3-methyl-2-oxobutanoic acid + NADPH + H+ (R04440, EC 1.1.1.86). Catalysed by ketol-acid reductoisomerase: ilvC.
  Alternative to steps 2-3: (S)-2-Acetolactate => (R)-2,3-Dihydroxy-3-methylbutanoate. (R)-2,3-Dihydroxy-3-methylbutanoate + NADP+ <=> (S)-2-Acetolactate + NADPH + H+ (R04439, EC 1.1.1.86). Catalysed by ketol-acid reductoisomerase: ilvC.
4) (R)-2,3-Dihydroxy-3-methylbutanoate => 3-Methyl-2-oxobutanoic acid. (R)-2,3-Dihydroxy-3-methylbutanoate <=> 3-Methyl-2-oxobutanoic acid + H2O (R04441, EC 4.2.1.9). Catalysed by dihydroxy-acid dehydratase: ilvD (LF296_00155).
5) 3-Methyl-2-oxobutanoic acid <=> L-Valine. L-Valine + 2-Oxoglutarate <=> 3-Methyl-2-oxobutanoic acid + L-Glutamate (R01214, EC 2.6.1.42). Catalysed by branched-chain amino acid aminotransferase: LF296_15565.
6) New starting compound: 2-Oxobutanoate => (S)-2-Aceto-2-hydroxybutanoate. Pyruvate + 2-Oxobutanoate <=> (S)-2-Aceto-2-hydroxybutanoate + CO2 (R08648, EC 2.2.1.6). Catalysed by acetolactate synthase I/II/III large subunit: LF296_02840, LF296_10990; acetolactate synthase I/III small subunit: ilvN.
7) (S)-2-Aceto-2-hydroxybutanoate <=> (R)-3-Hydroxy-3-methyl-2-oxopentanoate (R05069, EC 1.1.1.86). Catalysed by ketol-acid reductoisomerase: ilvC.
8) (R)-3-Hydroxy-3-methyl-2-oxopentanoate => (R)-2,3-Dihydroxy-3-methylpentanoate. (R)-2,3-Dihydroxy-3-methylpentanoate + NADP+ <=> (R)-3-Hydroxy-3-methyl-2-oxopentanoate + NADPH + H+ (R05068, EC 1.1.1.86). Catalysed by ketol-acid reductoisomerase: ilvC.
9) (R)-2,3-Dihydroxy-3-methylpentanoate => (S)-3-Methyl-2-oxopentanoic acid. (R)-2,3-Dihydroxy-3-methylpentanoate <=> (S)-3-Methyl-2-oxopentanoic acid + H2O (R05070, EC 4.2.1.9). Catalysed by dihydroxy-acid dehydratase: ilvD.
10) (S)-3-Methyl-2-oxopentanoic acid <=> L-Isoleucine. L-Isoleucine + 2-Oxoglutarate <=> (S)-3-Methyl-2-oxopentanoic acid + L-Glutamate (R02199, EC 2.6.1.42). Catalysed by branched-chain amino acid aminotransferase: LF296_15565.

Citrate cycle, first carbon oxidation, oxaloacetate => 2-oxoglutarate (module M00010, complete in this genome)
1) Oxaloacetate + Acetyl-CoA => Citrate. Citrate + CoA <=> Acetyl-CoA + H2O + Oxaloacetate (R00351, EC 2.3.3.1, 2.3.3.5). Catalysed by citrate synthase: gltA (LF296_14400); 2-methylcitrate synthase: prpC (LF296_17935).
2) Citrate => Isocitrate. Citrate <=> cis-Aconitate + H2O (R01325, EC 4.2.1.3). Catalysed by aconitate hydratase: acnA (LF296_02975); aconitate hydratase 2 / 2-methylisocitrate dehydratase: LF296_10130. Then: Isocitrate <=> cis-Aconitate + H2O (R01900, EC 4.2.1.3). Catalysed by aconitate hydratase: acnA; aconitate hydratase 2 / 2-methylisocitrate dehydratase: LF296_10130. Alternatively: Citrate <=> Isocitrate (R01324, EC 4.2.1.3). Catalysed by aconitate hydratase: acnA; aconitate hydratase 2 / 2-methylisocitrate dehydratase: LF296_10130.
3) Isocitrate => 2-Oxoglutarate. Isocitrate + NADP+ <=> Oxalosuccinate + NADPH + H+ (R01899, EC 1.1.1.42). Catalysed by isocitrate dehydrogenase: icd (LF296_13720), LF296_13735. Then: Oxalosuccinate <=> 2-Oxoglutarate + CO2 (R00268, EC 1.1.1.42). Catalysed by isocitrate dehydrogenase: icd, LF296_13735. Alternatively: Isocitrate + NADP+ <=> 2-Oxoglutarate + CO2 + NADPH + H+ (R00267, EC 1.1.1.42). Catalysed by isocitrate dehydrogenase: icd, LF296_13735.

Ornithine biosynthesis, glutamate => ornithine (module M00028, complete in this genome)
1) L-Glutamate => N-Acetyl-L-glutamate. Acetyl-CoA + L-Glutamate <=> CoA + N-Acetyl-L-glutamate (R00259, EC 2.3.1.1). Catalysed by glutamate N-acetyltransferase / amino-acid N-acetyltransferase: argJ (LF296_03830); amino-acid N-acetyltransferase: argA (LF296_18195).
2) N-Acetyl-L-glutamate => N-Acetyl-L-glutamate 5-phosphate. ATP + N-Acetyl-L-glutamate <=> ADP + N-Acetyl-L-glutamate 5-phosphate (R02649, EC 2.7.2.8). Catalysed by acetylglutamate kinase: argB (LF296_04780).
3) N-Acetyl-L-glutamate 5-phosphate => N-Acetyl-L-glutamate 5-semialdehyde. N-Acetyl-L-glutamate 5-semialdehyde + Orthophosphate + NADP+ <=> N-Acetyl-L-glutamate 5-phosphate + NADPH + H+ (R03443, EC 1.2.1.38). Catalysed by N-acetyl-gamma-glutamyl-phosphate reductase: argC (LF296_09405).
4) N-Acetyl-L-glutamate 5-semialdehyde => N-Acetylornithine. N-Acetylornithine + 2-Oxoglutarate <=> N-Acetyl-L-glutamate 5-semialdehyde + L-Glutamate (R02283, EC 2.6.1.11). Catalysed by acetylornithine/N-succinyldiaminopimelate aminotransferase: LF296_09580.
5) N-Acetylornithine => L-Ornithine. N-Acetylornithine + L-Glutamate <=> L-Ornithine + N-Acetyl-L-glutamate (R02282, EC 2.3.1.35). Catalysed by glutamate N-acetyltransferase / amino-acid N-acetyltransferase: argJ.

Leucine biosynthesis, 2-oxoisovalerate => 2-oxoisocaproate (module M00432, complete in this genome)
1) 3-Methyl-2-oxobutanoic acid + Acetyl-CoA => alpha-Isopropylmalate. alpha-Isopropylmalate + CoA <=> Acetyl-CoA + 3-Methyl-2-oxobutanoic acid + H2O (R01213, EC 2.3.3.13). Catalysed by 2-isopropylmalate synthase: leuA (LF296_02425).
2) alpha-Isopropylmalate => (2R,3S)-3-Isopropylmalate. alpha-Isopropylmalate <=> 2-Isopropylmaleate + H2O (R03968, EC 4.2.1.33). Catalysed by 3-isopropylmalate/(R)-2-methylmalate dehydratase large subunit: leuC (LF296_16290); 3-isopropylmalate/(R)-2-methylmalate dehydratase small subunit: leuD (LF296_16285). Then: (2R,3S)-3-Isopropylmalate <=> 2-Isopropylmaleate + H2O (R04001, EC 4.2.1.33). Catalysed by 3-isopropylmalate/(R)-2-methylmalate dehydratase large subunit: leuC; 3-isopropylmalate/(R)-2-methylmalate dehydratase small subunit: leuD.
3) (2R,3S)-3-Isopropylmalate => 4-Methyl-2-oxopentanoate. (2R,3S)-3-Isopropylmalate + NAD+ <=> (2S)-2-Isopropyl-3-oxosuccinate + NADH + H+ (R04426, EC 1.1.1.85). Catalysed by 3-isopropylmalate dehydrogenase: leuB (LF296_16275). Then: 4-Methyl-2-oxopentanoate + CO2 <=> (2S)-2-Isopropyl-3-oxosuccinate (R01652). Non-enzymatic.

Ectoine biosynthesis, aspartate => ectoine (module M00033, partly present)
1) L-Aspartate => 4-Phospho-L-aspartate. ATP + L-Aspartate <=> ADP + 4-Phospho-L-aspartate (R00480, EC 2.7.2.4). Catalysed by aspartate kinase: LF296_06425.
2) 4-Phospho-L-aspartate => L-Aspartate 4-semialdehyde. L-Aspartate 4-semialdehyde + Orthophosphate + NADP+ <=> 4-Phospho-L-aspartate + NADPH + H+ (R02291, EC 1.2.1.11). Catalysed by aspartate-semialdehyde dehydrogenase: asd (LF296_16230).
3) L-Aspartate 4-semialdehyde => L-2,4-Diaminobutanoate. L-Glutamate + L-Aspartate 4-semialdehyde <=> 2-Oxoglutarate + L-2,4-Diaminobutanoate (R06977, EC 2.6.1.76). Catalysed by diaminobutyrate-2-oxoglutarate transaminase: LF296_13595.
4) L-2,4-Diaminobutanoate => N(gamma)-Acetyldiaminobutyrate. Reaction R06978. No gene is listed for this step.
5) N(gamma)-Acetyldiaminobutyrate => Ectoine. Reaction R06979. No gene is listed for this step.

Isoleucine biosynthesis, pyruvate => 2-oxobutanoate (module M00535, partly present)
1) Pyruvate => (R)-2-Methylmalate. Reaction R07399. No gene is listed for this step.
2) (R)-2-Methylmalate => 2-Methylmaleate. (R)-2-Methylmalate <=> 2-Methylmaleate + H2O (R03896, EC 4.2.1.35). Catalysed by 3-isopropylmalate/(R)-2-methylmalate dehydratase large subunit: leuC; 3-isopropylmalate/(R)-2-methylmalate dehydratase small subunit: leuD.
3) 2-Methylmaleate => D-erythro-3-Methylmalate. 2-Methylmaleate + H2O <=> D-erythro-3-Methylmalate (R03898, EC 4.2.1.35). Catalysed by 3-isopropylmalate/(R)-2-methylmalate dehydratase large subunit: leuC; 3-isopropylmalate/(R)-2-methylmalate dehydratase small subunit: leuD.
4) D-erythro-3-Methylmalate => 2-Oxobutanoate. 2-Oxobutanoate + CO2 + NADH + H+ <=> D-erythro-3-Methylmalate + NAD+ (R00994, EC 1.1.1.85). Catalysed by 3-isopropylmalate dehydrogenase: leuB.

Further reactions
  2-Oxoglutarate <=> L-Glutamate. L-Alanine + 2-Oxoglutarate <=> Pyruvate + L-Glutamate (R00258, EC 2.6.1.2). Catalysed by alanine-synthesizing transaminase: LF296_07120.
  Links 2-Oxoglutarate + L-Phenylalanine and L-Glutamate + Phenylpyruvate. L-Phenylalanine + 2-Oxoglutarate <=> Phenylpyruvate + L-Glutamate (R00694, EC 2.6.1.1). Catalysed by aspartate aminotransferase: LF296_13105.
  Links 2-Oxoglutarate + L-Tyrosine and L-Glutamate + 3-(4-Hydroxyphenyl)pyruvate. L-Tyrosine + 2-Oxoglutarate <=> 3-(4-Hydroxyphenyl)pyruvate + L-Glutamate (R00734, EC 2.6.1.1). Catalysed by aspartate aminotransferase: LF296_13105.
  2-Oxoglutarate => Succinyl-CoA. 2-Oxoglutarate + CoA + NAD+ <=> Succinyl-CoA + CO2 + NADH + H+ (R08549, EC 1.2.1.105). Catalysed by 2-oxoglutarate dehydrogenase E1 component: LF296_14370; dihydrolipoyl dehydrogenase: lpdA (LF296_14360); 2-oxoglutarate dehydrogenase E2 component (dihydrolipoamide succinyltransferase): odhB (LF296_14365).
  2-Oxoadipate => Glutaryl-CoA. 2-Oxoadipate + CoA + NAD+ <=> Glutaryl-CoA + CO2 + NADH + H+ (R01933, EC 1.2.1.-). Catalysed by dihydrolipoyl dehydrogenase: lpdA; 2-oxoglutarate dehydrogenase E2 component (dihydrolipoamide succinyltransferase): odhB.
  Pyruvate => Acetyl-CoA. Pyruvate + CoA + NAD+ <=> Acetyl-CoA + CO2 + NADH + H+ (R00209, EC 1.2.1.104). Catalysed by pyruvate dehydrogenase E1 component: aceE (LF296_00785); dihydrolipoyl dehydrogenase: lpdA; pyruvate dehydrogenase E2 component (dihydrolipoyllysine-residue acetyltransferase): LF296_00790.
  3-Methyl-2-oxobutanoic acid => 2-Methylpropanoyl-CoA. 3-Methyl-2-oxobutanoic acid + CoA + NAD+ <=> 2-Methylpropanoyl-CoA + CO2 + NADH + H+ (R01210, EC 1.2.1.25). Catalysed by dihydrolipoyl dehydrogenase: lpdA.
  2-Oxobutanoate <=> (S)-2-Aminobutanoate. (S)-2-Aminobutanoate + 2-Oxoglutarate <=> 2-Oxobutanoate + L-Glutamate (R10991, EC 2.6.1.42). Catalysed by branched-chain amino acid aminotransferase: LF296_15565.
  (S)-3-Methyl-2-oxopentanoic acid => (S)-2-Methylbutanoyl-CoA. (S)-3-Methyl-2-oxopentanoic acid + CoA + NAD+ <=> (S)-2-Methylbutanoyl-CoA + CO2 + NADH + H+ (R03171, EC 1.2.1.25). Catalysed by dihydrolipoyl dehydrogenase: lpdA.
  Oxaloacetate <=> L-Aspartate. L-Aspartate + 2-Oxoglutarate <=> Oxaloacetate + L-Glutamate (R00355, EC 2.6.1.1). Catalysed by aspartate aminotransferase: LF296_13105.
  alpha-Isopropylmalate => (2R,3S)-3-Isopropylmalate. (2R,3S)-3-Isopropylmalate <=> alpha-Isopropylmalate (R10170, EC 4.2.1.33). Catalysed by 3-isopropylmalate/(R)-2-methylmalate dehydratase large subunit: leuC; 3-isopropylmalate/(R)-2-methylmalate dehydratase small subunit: leuD.
  (2R,3S)-3-Isopropylmalate => 4-Methyl-2-oxopentanoate. (2R,3S)-3-Isopropylmalate + NAD+ <=> 4-Methyl-2-oxopentanoate + CO2 + NADH + H+ (R10052, EC 1.1.1.85). Catalysed by 3-isopropylmalate dehydrogenase: leuB.
  4-Methyl-2-oxopentanoate <=> L-Leucine. L-Leucine + 2-Oxoglutarate <=> 4-Methyl-2-oxopentanoate + L-Glutamate (R01090, EC 2.6.1.42). Catalysed by branched-chain amino acid aminotransferase: LF296_15565.
  4-Methyl-2-oxopentanoate => 3-Methylbutanoyl-CoA. 4-Methyl-2-oxopentanoate + CoA + NAD+ <=> 3-Methylbutanoyl-CoA + CO2 + NADH + H+ (R01651, EC 1.2.1.25). Catalysed by dihydrolipoyl dehydrogenase: lpdA.
  2-(2'-Methylthio)ethylmalic acid <=> 3-(2'-Methylthio)ethylmalic acid (R08620, EC 4.2.1.170). Catalysed by 3-isopropylmalate/(R)-2-methylmalate dehydratase large subunit: leuC.
  Links 2-Oxo-5-methylthiopentanoic acid and Homomethionine. 2-Oxo-5-methylthiopentanoic acid + L-Amino acid <=> Homomethionine + 2-Oxo acid (R08622, EC 2.6.1.-). Catalysed by branched-chain amino acid aminotransferase: LF296_15565.
  2-(3'-Methylthio)propylmalic acid <=> 3-(3'-Methylthio)propylmalic acid (R08624, EC 4.2.1.170). Catalysed by 3-isopropylmalate/(R)-2-methylmalate dehydratase large subunit: leuC.
  Links 2-Oxo-6-methylthiohexanoic acid and Dihomomethionine. 2-Oxo-6-methylthiohexanoic acid + L-Amino acid <=> Dihomomethionine + 2-Oxo acid (R08626, EC 2.6.1.-). Catalysed by branched-chain amino acid aminotransferase: LF296_15565.
  2-(4'-Methylthio)butylmalic acid <=> 3-(4'-Methylthio)butylmalic acid (R08628, EC 4.2.1.170). Catalysed by 3-isopropylmalate/(R)-2-methylmalate dehydratase large subunit: leuC.
  2-(5'-Methylthio)pentylmalic acid <=> 3-(5'-Methylthio)pentylmalic acid (R08634, EC 4.2.1.170). Catalysed by 3-isopropylmalate/(R)-2-methylmalate dehydratase large subunit: leuC.
  2-(6'-Methylthio)hexylmalic acid <=> 3-(6'-Methylthio)hexylmalic acid (R08641, EC 4.2.1.170). Catalysed by 3-isopropylmalate/(R)-2-methylmalate dehydratase large subunit: leuC.
  2-(7'-Methylthio)heptylmalic acid <=> 3-(7'-Methylthio)heptylmalic acid (R08645, EC 4.2.1.170). Catalysed by 3-isopropylmalate/(R)-2-methylmalate dehydratase large subunit: leuC.

Modules complete in this genome
  Valine/isoleucine biosynthesis, pyruvate => valine / 2-oxobutanoate => isoleucine (M00019)
  Ornithine biosynthesis, glutamate => ornithine (M00028)
  Citrate cycle, first carbon oxidation, oxaloacetate => 2-oxoglutarate (M00010)
  Citrate cycle, second carbon oxidation, 2-oxoglutarate => oxaloacetate (M00011)
  Leucine biosynthesis, 2-oxoisovalerate => 2-oxoisocaproate (M00432)
  Pyruvate oxidation, pyruvate => acetyl-CoA (M00307)

Related pathways
  Citrate cycle (TCA cycle); Arginine biosynthesis; Alanine, aspartate and glutamate metabolism; Glycine, serine and threonine metabolism; Cysteine and methionine metabolism; Valine, leucine and isoleucine biosynthesis; Lysine biosynthesis; Lysine degradation; Pyruvate metabolism; Propanoate metabolism; Methane metabolism
